One subsystem of Path2Models BMID000000140962, a genome-scale metabolic model of Geobacter uraniireducens (strain Rf4): 1 reaction and 1 gene.
The model assigns no subsystems; reactions are grouped by the KEGG pathway of their KEGG reaction, so a group may be only a fragment of its pathway. Arrows are two-way because the pipeline did not curate directions.

1. GDPmannose:dolichyl-phosphate O-beta-D-mannosyltransferase, EC 2.4.1.83
   H(+) + GDP-alpha-D-mannose + Dolichyl phosphate <=> Dolichyl phosphate D-mannose + GDP(2-)  (intracellular)
   Genes: Gura_1919

Subsystem: N-Glycan biosynthesis